glycolysis IV (plant cytosol) in an organism or community that the file does not name
Subsystem of filtered-Reactions.tbl (DriesClose/Validation-PaRMMoSaHN), a genome-scale metabolic model of an organism or community that the file does not name. It holds 35 reactions and 11 genes.

reaction | equation | compartment | EC | gene rule | PMID
rxn00459_c0: 2-phospho-D-glycerate hydro-lyase (phosphoenolpyruvate-forming) | 2-Phospho-D-glycerate <-> H2O + Phosphoenolpyruvate | cytosol | 4.2.1.11 | EABAIN_01580 or EABAIN_03285 | -
rxn00148_c0: ATP:pyruvate 2-O-phosphotransferase | H+ + ADP + Phosphoenolpyruvate -> Pyruvate + ATP | cytosol | 2.7.1.40 | EABAIN_07170 | -
rxn00304_c0: GTP:pyruvate 2-O-phosphotransferase | H+ + Phosphoenolpyruvate + GDP -> Pyruvate + GTP | cytosol | 2.7.1.40 | EABAIN_07170 | -
rxn00411_c0: CTP:pyruvate 2-O-phosphotransferase | H+ + Phosphoenolpyruvate + CDP -> Pyruvate + CTP | cytosol | 2.7.1.40 | EABAIN_07170 | -
rxn00554_c0: CTP:D-fructose-6-phosphate 1-phosphotransferase | CTP + D-fructose-6-phosphate -> H+ + CDP + D-fructose-1,6-bisphosphate | cytosol | 2.7.1.11 | EABAIN_07175 | -
rxn00786_c0: D-fructose-1,6-bisphosphate D-glyceraldehyde-3-phosphate-lyase (glycerone-phosphate-forming) | D-fructose-1,6-bisphosphate <-> Glycerone-phosphate + Glyceraldehyde3-phosphate | cytosol | 4.1.2.13, 4.1.2.7 | EABAIN_10665 | -
rxn00747_c0: D-glyceraldehyde-3-phosphate aldose-ketose-isomerase | Glyceraldehyde3-phosphate <-> Glycerone-phosphate | cytosol | 5.3.1.1 | EABAIN_06045 | -
rxn01334_c0: Sedoheptulose 1,7-bisphosphate D-glyceraldehyde-3-phosphate-lyase | Sedoheptulose 1,7-bisphosphate <-> Glycerone-phosphate + D-Erythrose4-phosphate | cytosol | 4.1.2.13, 4.1.2.7 | EABAIN_10665 | -
rxn01870_c0: D-Fructose 1-phosphate D-glyceraldehyde-3-phosphate-lyase | D-fructose-1-phosphate <-> Glycerone-phosphate + D-Glyceraldehyde | cytosol | 4.1.2.13, 4.1.2.7 | EABAIN_10665 | -
rxn15116_c0: beta-D-fructose-1,6-bisphosphate D-glyceraldehyde-3-phosphate-lyase (glycerone-phosphate-forming) | 1,6-di-O-phosphonato-beta-D-fructofuranose <-> Glycerone-phosphate + Glyceraldehyde3-phosphate | cytosol | 4.1.2.13, 4.1.2.7 | EABAIN_10665 | -
rxn00781_c0: D-Glyceraldehyde-3-phosphate:NAD+ oxidoreductase(phosphorylating) | Phosphate + NAD + Glyceraldehyde3-phosphate <-> H+ + NADH + 1,3-Bisphospho-D-glycerate | cytosol | 1.2.1.12 | EABAIN_02735 or EABAIN_12315 | -
rxn01100_c0: ATP:3-phospho-D-glycerate 1-phosphotransferase | ATP + 3-Phosphoglycerate <-> ADP + 1,3-Bisphospho-D-glycerate | cytosol | 2.7.2.3 | EABAIN_01415 | -
rxn01346_c0: CTP:Sedoheptulose 7-phosphate 1-phosphotransferase | CTP + Sedoheptulose7-phosphate -> H+ + CDP + Sedoheptulose 1,7-bisphosphate | cytosol | 2.7.1.11 | EABAIN_07175 | -
rxn02315_c0: CTP:D-Tagatose 6-phosphate 1-phosphotransferase | CTP + D-Tagatose 6-phosphate -> H+ + CDP + D-Tagatose 1,6-biphosphate | cytosol | 2.7.1.11 | EABAIN_07175 | -
rxn15063_c0: CTP:D-fructose-6-phosphate 1-phosphotransferase | CTP + 6-O-phosphonato-beta-D-fructofuranose -> H+ + CDP + 1,6-di-O-phosphonato-beta-D-fructofuranose | cytosol | 2.7.1.11 | EABAIN_07175 | -
rxn00460_c0: UTP:pyruvate 2-O-phosphotransferase | H+ + UDP + Phosphoenolpyruvate -> Pyruvate + UTP | cytosol | 2.7.1.40 | EABAIN_07170 | -
rxn00556_c0: UTP:D-fructose-6-phosphate 1-phosphotransferase | UTP + D-fructose-6-phosphate -> H+ + UDP + D-fructose-1,6-bisphosphate | cytosol | 2.7.1.11 | EABAIN_07175 | -
rxn01347_c0: UTP:Sedoheptulose 7-phosphate 1-phosphotransferase | UTP + Sedoheptulose7-phosphate -> H+ + UDP + Sedoheptulose 1,7-bisphosphate | cytosol | 2.7.1.11 | EABAIN_07175 | -
rxn02316_c0: UTP:D-Tagatose 6-phosphate 1-phosphotransferase | UTP + D-Tagatose 6-phosphate -> H+ + UDP + D-Tagatose 1,6-biphosphate | cytosol | 2.7.1.11 | EABAIN_07175 | -
rxn15065_c0: UTP:D-fructose-6-phosphate 1-phosphotransferase | UTP + 6-O-phosphonato-beta-D-fructofuranose -> H+ + UDP + 1,6-di-O-phosphonato-beta-D-fructofuranose | cytosol | 2.7.1.11 | EABAIN_07175 | -
rxn00517_c0: ITP:pyruvate 2-O-phosphotransferase | H+ + Phosphoenolpyruvate + IDP -> Pyruvate + ITP | cytosol | 2.7.1.40 | EABAIN_07170 | -
rxn00557_c0: ITP:D-fructose-6-phosphate 1-phosphotransferase | ITP + D-fructose-6-phosphate -> H+ + IDP + D-fructose-1,6-bisphosphate | cytosol | 2.7.1.11 | EABAIN_07175 | -
rxn01348_c0: ITP:Sedoheptulose 7-phosphate 1-phosphotransferase | ITP + Sedoheptulose7-phosphate -> H+ + IDP + Sedoheptulose 1,7-bisphosphate | cytosol | 2.7.1.11 | EABAIN_07175 | -
rxn02317_c0: ITP:D-Tagatose 6-phosphate 1-phosphotransferase | ITP + D-Tagatose 6-phosphate -> H+ + IDP + D-Tagatose 1,6-biphosphate | cytosol | 2.7.1.11 | EABAIN_07175 | -
rxn15066_c0: ITP:D-fructose-6-phosphate 1-phosphotransferase | ITP + 6-O-phosphonato-beta-D-fructofuranose -> H+ + IDP + 1,6-di-O-phosphonato-beta-D-fructofuranose | cytosol | 2.7.1.11 | EABAIN_07175 | -
rxn00840_c0: dATP:pyruvate 2-O-phosphotransferase | H+ + Phosphoenolpyruvate + dADP -> Pyruvate + dATP | cytosol | 2.7.1.40 | EABAIN_07170 | -
rxn01354_c0: dGTP:pyruvate 2-O-phosphotransferase | H+ + Phosphoenolpyruvate + dGDP -> Pyruvate + dGTP | cytosol | 2.7.1.40 | EABAIN_07170 | -
rxn01667_c0: NTP:pyruvate O2-phosphotransferase | H+ + Phosphoenolpyruvate + NDP -> Pyruvate + NTP | cytosol | 2.7.1.40 | EABAIN_07170 | -
rxn00545_c0: ATP:D-fructose-6-phosphate 1-phosphotransferase | ATP + D-fructose-6-phosphate -> H+ + ADP + D-fructose-1,6-bisphosphate | cytosol | 2.7.1.11 | EABAIN_07175 | -
rxn00551_c0: diphosphate:D-fructose-6-phosphate 1-phosphotransferase | PPi + D-fructose-6-phosphate -> Phosphate + H+ + D-fructose-1,6-bisphosphate | cytosol | 2.7.1.90 | EABAIN_07175 | -
rxn01343_c0: ATP:Sedoheptulose 7-phosphate 1-phosphotransferase | ATP + Sedoheptulose7-phosphate -> H+ + ADP + Sedoheptulose 1,7-bisphosphate | cytosol | 2.7.1.11 | EABAIN_07175 | -
rxn02314_c0: ATP:D-tagatose-6-phosphate 1-phosphotransferase | ATP + D-Tagatose 6-phosphate -> H+ + ADP + D-Tagatose 1,6-biphosphate | cytosol | 2.7.1.11 | EABAIN_05465 or EABAIN_07175 or EABAIN_12520 | -
rxn02936_c0: 3-Phospho-D-erythronate hydro-lyase | 3-Phospho-D-erythronate <-> H2O + Phosphoenol-4-deoxy-3-tetrulosonate | cytosol | 4.2.1.11 | EABAIN_01580 or EABAIN_03285 | -
rxn15298_c0: diphosphate:beta-D-fructose-6-phosphate 1-phosphotransferase | PPi + 6-O-phosphonato-beta-D-fructofuranose -> Phosphate + H+ + 1,6-di-O-phosphonato-beta-D-fructofuranose | cytosol | 2.7.1.90 | EABAIN_07175 | -
rxn15493_c0: ATP:D-fructose-6-phosphate 1-phosphotransferase | ATP + 6-O-phosphonato-beta-D-fructofuranose -> H+ + ADP + 1,6-di-O-phosphonato-beta-D-fructofuranose | cytosol | 2.7.1.11 | EABAIN_07175 | -

Genes: EABAIN_07170, EABAIN_01580, EABAIN_03285, EABAIN_07175, EABAIN_06045, EABAIN_02735, EABAIN_12315, EABAIN_10665, EABAIN_01415, EABAIN_05465, EABAIN_12520